AGORA 1.03 Anaerofustis stercorihominis DSM 17244: Fructose and mannose metabolism
Organism: Anaerofustis stercorihominis DSM 17244
7 reactions and 9 genes.

1. D-Fructose 1-Phosphate D-Glyceraldehyde-3-Phosphate-Lyase, EC 4.1.2.13
   D-Fructose 1-phosphate ⇌ Dihydroxyacetone phosphate + D-Glyceraldehyde  (cytosol)
   Genes: 6666666.58838.peg.973 or 6666666.58838.peg.719 or 6666666.58838.peg.2069 or 6666666.58838.peg.733 or 6666666.58838.peg.2059 or 6666666.58838.peg.568

2. Hexokinase (D-Mannose:ATP), EC 2.7.1.1, 2.7.1.7
   ATP + D-Mannose → ADP + proton + D-Mannose 6-phosphate  (cytosol)

3. Mannose-6-Phosphate Isomerase, EC 5.3.1.8
   D-Mannose 6-phosphate ⇌ D-Fructose 6-phosphate  (cytosol)

4. mannitol-1-phosphate 5-dehydrogenase, EC 1.1.1.17
   D-Mannitol 1-phosphate + Nicotinamide adenine dinucleotide ⇌ D-Fructose 6-phosphate + proton + Nicotinamide adenine dinucleotide - reduced  (cytosol)

5. sorbitol-6-phosphate dehydrogenase, EC 1.1.1.140
   Nicotinamide adenine dinucleotide + D-Sorbitol 6-phosphate ⇌ D-Fructose 6-phosphate + proton + Nicotinamide adenine dinucleotide - reduced  (cytosol)
   Genes: 6666666.58838.peg.1170 or 6666666.58838.peg.275

6. Phosphomannomutase, EC 5.4.2.8
   D-Mannose 1-phosphate ⇌ D-Mannose 6-phosphate  (cytosol)
   Genes: 6666666.58838.peg.1931

7. Hexokinase (D-Fructose:ATP), EC 2.7.1.1, 2.7.1.4
   ATP + D-Fructose → ADP + D-Fructose 6-phosphate + proton  (cytosol)